Pathway: Carbon metabolism - Dalotia coriaria (greenhouse rove beetle)
KEGG pathway dcor01200
Organism: Dalotia coriaria (greenhouse rove beetle) (Eukaryotes > Animals > Insects > Coleoptera)
The steps and any description are KEGG's general ones. This genome's genes are matched to them by orthology.
Only part of this genome's gene assignments is listed here.
Class: Pathway map

[Citrate cycle, first carbon oxidation, oxaloacetate => 2-oxoglutarate (module M00010, complete in this genome)]
1) Oxaloacetate + Acetyl-CoA <=> Citrate. Citrate + CoA <=> Acetyl-CoA + H2O + Oxaloacetate (R00351, EC 2.3.3.1). Catalysed by citrate synthase: kdn (135795338).
2) Citrate => Isocitrate. Citrate <=> cis-Aconitate + H2O (R01325, EC 4.2.1.3). Catalysed by aconitate hydratase: 135796645. Then: Isocitrate <=> cis-Aconitate + H2O (R01900, EC 4.2.1.3). Catalysed by aconitate hydratase: 135796645. Alternatively: Citrate <=> Isocitrate (R01324, EC 4.2.1.3). Catalysed by aconitate hydratase: 135796645.
3) Isocitrate => 2-Oxoglutarate. Isocitrate + NADP+ <=> Oxalosuccinate + NADPH + H+ (R01899, EC 1.1.1.42). Catalysed by isocitrate dehydrogenase: Idh (135789904), 135795689. Then: Oxalosuccinate <=> 2-Oxoglutarate + CO2 (R00268, EC 1.1.1.42). Catalysed by isocitrate dehydrogenase: Idh, 135795689. Alternatively: Isocitrate + NADP+ <=> 2-Oxoglutarate + CO2 + NADPH + H+ (R00267, EC 1.1.1.42). Catalysed by isocitrate dehydrogenase: Idh, 135795689. Alternatively: Isocitrate + NAD+ <=> 2-Oxoglutarate + CO2 + NADH + H+ (R00709, EC 1.1.1.41). Catalysed by isocitrate dehydrogenase (NAD+): Idh3a (135790650), 135797094, 135802677, 135804396.

[Citrate cycle (TCA cycle, Krebs cycle) (module M00009, partly present)]
1) Acetyl-CoA + Oxaloacetate <=> Citrate. Reaction R00351 (kdn), as in step 1 of module M00010.
2) Citrate => Isocitrate. Reaction R01325 (135796645), as in step 2 of module M00010. Then: Reaction R01900 (135796645), as in step 2 of module M00010. Alternatively: Reaction R01324 (135796645), as in step 2 of module M00010.
3) Isocitrate => 2-Oxoglutarate. Reaction R01899 (Idh, 135795689), as in step 3 of module M00010. Then: Reaction R00268 (Idh, 135795689), as in step 3 of module M00010. Alternatively: Reaction R00267 (Idh, 135795689), as in step 3 of module M00010. Alternatively: Reaction R00709 (Idh3a, 135797094, 135802677, 135804396), as in step 3 of module M00010.
4) 2-Oxoglutarate + Enzyme N6-(lipoyl)lysine => [Dihydrolipoyllysine-residue succinyltransferase] S-succinyldihydrolipoyllysine. 2-Oxoglutarate + Thiamin diphosphate <=> 3-Carboxy-1-hydroxypropyl-ThPP + CO2 (R00621, EC 1.2.4.2). Catalysed by 2-oxoglutarate dehydrogenase E1 component: Ogdh (135795904). Then: 3-Carboxy-1-hydroxypropyl-ThPP + Enzyme N6-(lipoyl)lysine <=> [Dihydrolipoyllysine-residue succinyltransferase] S-succinyldihydrolipoyllysine + Thiamin diphosphate (R03316, EC 1.2.4.2). Catalysed by 2-oxoglutarate dehydrogenase E1 component: Ogdh. Alternatively: 2-Oxoglutarate + Enzyme N6-(lipoyl)lysine <=> [Dihydrolipoyllysine-residue succinyltransferase] S-succinyldihydrolipoyllysine + CO2 (R01700, EC 1.2.4.2). Catalysed by 2-oxoglutarate dehydrogenase E1 component: Ogdh.
5) [Dihydrolipoyllysine-residue succinyltransferase] S-succinyldihydrolipoyllysine => Succinyl-CoA + Enzyme N6-(dihydrolipoyl)lysine. Reaction R02570.
6) Enzyme N6-(dihydrolipoyl)lysine => Enzyme N6-(lipoyl)lysine. Enzyme N6-(dihydrolipoyl)lysine + NAD+ <=> Enzyme N6-(lipoyl)lysine + NADH + H+ (R07618, EC 1.8.1.4). Catalysed by dihydrolipoyl dehydrogenase: 135789980.
7) Succinyl-CoA <=> Succinate. GTP + Succinate + CoA <=> GDP + Orthophosphate + Succinyl-CoA (R00432, EC 6.2.1.4). Catalysed by succinyl-CoA synthetase alpha subunit: Scsalpha1 (135797297); succinyl-CoA synthetase beta subunit: ScsbetaA (135795795), ScsbetaG (135797269). Alternatively: ITP + Succinate + CoA <=> IDP + Orthophosphate + Succinyl-CoA (R00727, EC 6.2.1.4). Catalysed by succinyl-CoA synthetase alpha subunit: Scsalpha1; succinyl-CoA synthetase beta subunit: ScsbetaA, ScsbetaG.
8) Succinate <=> Fumarate. Quinone + Succinate <=> Hydroquinone + Fumarate (R02164, EC 1.3.5.1). Catalysed by succinate dehydrogenase (ubiquinone) flavoprotein subunit: 135790545.
9) Fumarate <=> (S)-Malate. (S)-Malate <=> Fumarate + H2O (R01082, EC 4.2.1.2). Catalysed by fumarate hydratase, class II: 135795506.
10) (S)-Malate => Oxaloacetate. Reaction R00342 or R00361.

[Glycolysis, core module involving three-carbon compounds (module M00002, partly present)]
1) Glycerone phosphate <=> D-Glyceraldehyde 3-phosphate. D-Glyceraldehyde 3-phosphate <=> Glycerone phosphate (R01015, EC 5.3.1.1). Catalysed by triosephosphate isomerase (TIM): Tpi (135792913).
2) D-Glyceraldehyde 3-phosphate <=> 3-Phospho-D-glyceroyl phosphate. D-Glyceraldehyde 3-phosphate + Orthophosphate + NAD+ <=> 3-Phospho-D-glyceroyl phosphate + NADH + H+ (R01061, EC 1.2.1.12). Catalysed by glyceraldehyde 3-phosphate dehydrogenase (phosphorylating): 135797551.
3) 3-Phospho-D-glyceroyl phosphate <=> 3-Phospho-D-glycerate. Reaction R01512.
4) 3-Phospho-D-glycerate <=> 2-Phospho-D-glycerate. Reaction R01518.
5) 2-Phospho-D-glycerate <=> Phosphoenolpyruvate. 2-Phospho-D-glycerate <=> Phosphoenolpyruvate + H2O (R00658, EC 4.2.1.11). Catalysed by enolase 1/2/3: Eno (135789331).
6) Phosphoenolpyruvate => Pyruvate. ATP + Pyruvate <=> ADP + Phosphoenolpyruvate (R00200, EC 2.7.1.40). Catalysed by pyruvate kinase: 135800920.

[Malonate semialdehyde pathway, propanoyl-CoA => acetyl-CoA (module M00013, partly present)]
1) Propanoyl-CoA => Propenoyl-CoA. Propanoyl-CoA + Oxygen <=> Propenoyl-CoA + Hydrogen peroxide (R12356, EC 1.3.3.6). Catalysed by acyl-CoA oxidase: 135789419, 135797283.
2) Propenoyl-CoA => 3-Hydroxypropionyl-CoA. Reaction R03045.
3) 3-Hydroxypropionyl-CoA => 3-Hydroxypropanoate. Reaction R03158.
4) 3-Hydroxypropanoate => 3-Oxopropanoate. 3-Hydroxypropanoate + NAD+ <=> 3-Oxopropanoate + NADH + H+ (R01608, EC 1.1.1.59). Catalysed by 3-hydroxyisobutyrate/3-hydroxypropionate dehydrogenase: 135799379.
5) 3-Oxopropanoate => Acetyl-CoA. 3-Oxopropanoate + CoA + NAD+ <=> Acetyl-CoA + CO2 + NADH + H+ (R00705, EC 1.2.1.18, 1.2.1.27). Catalysed by malonate-semialdehyde dehydrogenase (acetylating) / methylmalonate-semialdehyde dehydrogenase: 135792970. Alternatively: 3-Oxopropanoate + CoA + NADP+ <=> Acetyl-CoA + CO2 + NADPH + H+ (R00706, EC 1.2.1.18). Catalysed by malonate-semialdehyde dehydrogenase (acetylating) / methylmalonate-semialdehyde dehydrogenase: 135792970.

[Glycine cleavage system (module M00621, partly present)]
1) Glycine + Lipoylprotein <=> [Protein]-S8-aminomethyldihydrolipoyllysine + CO2 (R03425, EC 1.4.4.2). Catalysed by glycine cleavage system P protein (glycine dehydrogenase): 135795488, 135803919.
2) [Protein]-S8-aminomethyldihydrolipoyllysine + Tetrahydrofolate => Dihydrolipoylprotein + 5,10-Methylenetetrahydrofolate + Ammonia. Reaction R04125.
3) Dihydrolipoylprotein => Lipoylprotein. Dihydrolipoylprotein + NAD+ <=> Lipoylprotein + NADH + H+ (R03815, EC 1.8.1.4). Catalysed by dihydrolipoyl dehydrogenase: 135789980.
4) From the substrate of step 2: Glycine + Tetrahydrofolate => Ammonia + 5,10-Methylenetetrahydrofolate. Glycine + Tetrahydrofolate + NAD+ <=> 5,10-Methylenetetrahydrofolate + Ammonia + CO2 + NADH + H+ (R01221, EC 1.4.1.27). Catalysed by glycine cleavage system P protein (glycine dehydrogenase): 135795488, 135803919; dihydrolipoyl dehydrogenase: 135789980.

[Further reactions]
* D-Glyceraldehyde 3-phosphate + Glycerone phosphate <=> D-Fructose 1,6-bisphosphate. D-Fructose 1,6-bisphosphate <=> Glycerone phosphate + D-Glyceraldehyde 3-phosphate (R01068, EC 4.1.2.13). Catalysed by fructose-bisphosphate aldolase, class I: 135803491.
* D-Fructose 1,6-bisphosphate => D-Fructose 6-phosphate. D-Fructose 1,6-bisphosphate + H2O <=> D-Fructose 6-phosphate + Orthophosphate (R00762, EC 3.1.3.11). Catalysed by fructose-1,6-bisphosphatase I: fbp (135800623).
* D-Erythrose 4-phosphate + Glycerone phosphate => Sedoheptulose 1,7-bisphosphate. Sedoheptulose 1,7-bisphosphate <=> Glycerone phosphate + D-Erythrose 4-phosphate (R01829, EC 4.1.2.13). Catalysed by fructose-bisphosphate aldolase, class I: 135803491.
* Pyruvate => Oxaloacetate. ATP + Pyruvate + HCO3- <=> ADP + Orthophosphate + Oxaloacetate (R00344, EC 6.4.1.1). Catalysed by pyruvate carboxylase: PCB (135792370).
* Glycine => L-Serine. 5,10-Methylenetetrahydrofolate + Glycine + H2O <=> Tetrahydrofolate + L-Serine (R00945, EC 2.1.2.1). Catalysed by glycine hydroxymethyltransferase: Shmt (135791686).
* beta-D-Glucose 6-phosphate => D-Glucono-1,5-lactone 6-phosphate. beta-D-Glucose 6-phosphate + NADP+ <=> D-Glucono-1,5-lactone 6-phosphate + NADPH + H+ (R02736, EC 1.1.1.363, 1.1.1.49). Catalysed by glucose-6-phosphate 1-dehydrogenase: Zw (135797093).
* beta-D-Glucose 6-phosphate => D-Glucono-1,5-lactone 6-phosphate. beta-D-Glucose 6-phosphate + NAD+ <=> D-Glucono-1,5-lactone 6-phosphate + NADH + H+ (R10907, EC 1.1.1.363). Catalysed by glucose-6-phosphate 1-dehydrogenase: Zw.
* Acetate => Acetyl-CoA. ATP + Acetate + CoA <=> AMP + Diphosphate + Acetyl-CoA (R00235, EC 6.2.1.1). Catalysed by acetyl-CoA synthetase: AcCoAS (135794606).
* D-Ribose 5-phosphate <=> 5-Phospho-alpha-D-ribose 1-diphosphate. ATP + D-Ribose 5-phosphate <=> AMP + 5-Phospho-alpha-D-ribose 1-diphosphate (R01049, EC 2.7.6.1). Catalysed by ribose-phosphate pyrophosphokinase: Prps (135794442).
* 2-Oxoglutarate <=> L-Glutamate. L-Glutamate + NADP+ + H2O <=> 2-Oxoglutarate + Ammonia + NADPH + H+ (R00248, EC 1.4.1.3). Catalysed by glutamate dehydrogenase (NAD(P)+): Gdh (135801506).
* Pyruvate => Acetyl-CoA. Pyruvate + CoA + NAD+ <=> Acetyl-CoA + CO2 + NADH + H+ (R00209, EC 1.2.1.104). Catalysed by dihydrolipoyl dehydrogenase: 135789980.
* Butanoyl-CoA => Crotonoyl-CoA. Butanoyl-CoA + FAD <=> FADH2 + Crotonoyl-CoA (R01175, EC 1.3.3.6). Catalysed by acyl-CoA oxidase: 135789419, 135797283.
* 2-Oxoglutarate => Succinyl-CoA. 2-Oxoglutarate + CoA + NAD+ <=> Succinyl-CoA + CO2 + NADH + H+ (R08549, EC 1.2.1.105). Catalysed by 2-oxoglutarate dehydrogenase E1 component: Ogdh; dihydrolipoyl dehydrogenase: 135789980.
* L-Serine => Ammonia + Pyruvate. L-Serine <=> Pyruvate + Ammonia (R00220, EC 4.3.1.19). Catalysed by threonine dehydratase: Srr (135799371).
* Formaldehyde => Formate. S-(Hydroxymethyl)glutathione + NAD+ <=> S-Formylglutathione + NADH + H+ (R06983, EC 1.1.1.284). Catalysed by S-(hydroxymethyl)glutathione dehydrogenase / alcohol dehydrogenase: 135790488, 135801627.

[Modules complete in this genome]
* Citrate cycle, first carbon oxidation, oxaloacetate => 2-oxoglutarate (M00010)
* PRPP biosynthesis, ribose-5P => PRPP (M00005)
